# Biosynthesis of amino acids - Brucella suis 1330
KEGG pathway bsi01230
Organism: Brucella suis 1330 (Prokaryotes > Bacteria > Alphaproteobacteria > Brucella)
Projected from a reference pathway through KEGG orthologs, so not all of it need apply to this organism.
Class: Pathway map

[Lysine biosynthesis, succinyl-DAP pathway, aspartate => lysine (module M00016, complete in this genome)]
Step 1: L-Aspartate => 4-Phospho-L-aspartate. ATP + L-Aspartate <=> ADP + 4-Phospho-L-aspartate (R00480, EC 2.7.2.4). Catalysed by aspartate kinase: BS1330_I1865.
Step 2: 4-Phospho-L-aspartate => L-Aspartate 4-semialdehyde. L-Aspartate 4-semialdehyde + Orthophosphate + NADP+ <=> 4-Phospho-L-aspartate + NADPH + H+ (R02291, EC 1.2.1.11). Catalysed by aspartate-semialdehyde dehydrogenase: asd (BS1330_II0880).
Step 3: L-Aspartate 4-semialdehyde => (2S,4S)-4-Hydroxy-2,3,4,5-tetrahydrodipicolinate. L-Aspartate 4-semialdehyde + Pyruvate <=> (2S,4S)-4-Hydroxy-2,3,4,5-tetrahydrodipicolinate + H2O (R10147, EC 4.3.3.7). Catalysed by 4-hydroxy-tetrahydrodipicolinate synthase: dapA (BS1330_I0642), BS1330_II0403.
Step 4: (2S,4S)-4-Hydroxy-2,3,4,5-tetrahydrodipicolinate => 2,3,4,5-Tetrahydrodipicolinate. 2,3,4,5-Tetrahydrodipicolinate + NAD+ + H2O <=> (2S,4S)-4-Hydroxy-2,3,4,5-tetrahydrodipicolinate + NADH + H+ (R04198, EC 1.17.1.8). Catalysed by 4-hydroxy-tetrahydrodipicolinate reductase: dapB (BS1330_II1043). Alternatively: 2,3,4,5-Tetrahydrodipicolinate + NADP+ + H2O <=> (2S,4S)-4-Hydroxy-2,3,4,5-tetrahydrodipicolinate + NADPH + H+ (R04199, EC 1.17.1.8). Catalysed by 4-hydroxy-tetrahydrodipicolinate reductase: dapB.
Step 5: 2,3,4,5-Tetrahydrodipicolinate => N-Succinyl-2-L-amino-6-oxoheptanedioate. Succinyl-CoA + 2,3,4,5-Tetrahydrodipicolinate + H2O <=> CoA + N-Succinyl-2-L-amino-6-oxoheptanedioate (R04365, EC 2.3.1.117). Catalysed by 2,3,4,5-tetrahydropyridine-2,6-dicarboxylate N-succinyltransferase: dapD (BS1330_II1020).
Step 6: N-Succinyl-2-L-amino-6-oxoheptanedioate => N-Succinyl-LL-2,6-diaminoheptanedioate. N-Succinyl-LL-2,6-diaminoheptanedioate + 2-Oxoglutarate <=> N-Succinyl-2-L-amino-6-oxoheptanedioate + L-Glutamate (R04475, EC 2.6.1.17). Catalysed by acetylornithine/N-succinyldiaminopimelate aminotransferase: argD (BS1330_I0302).
Step 7: N-Succinyl-LL-2,6-diaminoheptanedioate => LL-2,6-Diaminoheptanedioate. N-Succinyl-LL-2,6-diaminoheptanedioate + H2O <=> Succinate + LL-2,6-Diaminoheptanedioate (R02734, EC 3.5.1.18). Catalysed by succinyl-diaminopimelate desuccinylase: dapE (BS1330_II1023).
Step 8: LL-2,6-Diaminoheptanedioate <=> meso-2,6-Diaminoheptanedioate (R02735, EC 5.1.1.7). Catalysed by diaminopimelate epimerase: dapF (BS1330_I1926).
Step 9: meso-2,6-Diaminoheptanedioate => L-Lysine. meso-2,6-Diaminoheptanedioate <=> L-Lysine + CO2 (R00451, EC 4.1.1.20). Catalysed by diaminopimelate decarboxylase: lysA (BS1330_I1977).

[Histidine biosynthesis, PRPP => histidine (module M00026, complete in this genome)]
Step 1: 5-Phospho-alpha-D-ribose 1-diphosphate => 1-(5-Phospho-D-ribosyl)-ATP. 1-(5-Phospho-D-ribosyl)-ATP + Diphosphate <=> ATP + 5-Phospho-alpha-D-ribose 1-diphosphate (R01071, EC 2.4.2.17). Catalysed by ATP phosphoribosyltransferase: hisG (BS1330_II0186); ATP phosphoribosyltransferase regulatory subunit: hisZ (BS1330_II0185).
Step 2: 1-(5-Phospho-D-ribosyl)-ATP => Phosphoribosyl-AMP. 1-(5-Phospho-D-ribosyl)-ATP + H2O <=> Phosphoribosyl-AMP + Diphosphate (R04035, EC 3.6.1.31). Catalysed by phosphoribosyl-ATP pyrophosphohydrolase: hisE (BS1330_I2080).
Step 3: Phosphoribosyl-AMP => 5-(5-Phospho-D-ribosylaminoformimino)-1-(5-phosphoribosyl)-imidazole-4-carboxamide. Phosphoribosyl-AMP + H2O <=> 5-(5-Phospho-D-ribosylaminoformimino)-1-(5-phosphoribosyl)-imidazole-4-carboxamide (R04037, EC 3.5.4.19). Catalysed by phosphoribosyl-AMP cyclohydrolase: hisI (BS1330_I1072).
Step 4: 5-(5-Phospho-D-ribosylaminoformimino)-1-(5-phosphoribosyl)-imidazole-4-carboxamide <=> N-(5'-Phospho-D-1'-ribulosylformimino)-5-amino-1-(5''-phospho-D-ribosyl)-4-imidazolecarboxamide (R04640, EC 5.3.1.16). Catalysed by phosphoribosylformimino-5-aminoimidazole carboxamide ribotide isomerase: hisA (BS1330_I2078).
Step 5: N-(5'-Phospho-D-1'-ribulosylformimino)-5-amino-1-(5''-phospho-D-ribosyl)-4-imidazolecarboxamide => D-erythro-1-(Imidazol-4-yl)glycerol 3-phosphate. N-(5'-Phospho-D-1'-ribulosylformimino)-5-amino-1-(5''-phospho-D-ribosyl)-4-imidazolecarboxamide + L-Glutamine <=> D-erythro-1-(Imidazol-4-yl)glycerol 3-phosphate + 1-(5'-Phosphoribosyl)-5-amino-4-imidazolecarboxamide + L-Glutamate (R04558, EC 4.3.2.10). Catalysed by imidazole glycerol-phosphate synthase subunit HisF: hisF (BS1330_I2079); imidazole glycerol-phosphate synthase subunit HisH: hisH (BS1330_I2077).
Step 6: D-erythro-1-(Imidazol-4-yl)glycerol 3-phosphate => 3-(Imidazol-4-yl)-2-oxopropyl phosphate. D-erythro-1-(Imidazol-4-yl)glycerol 3-phosphate <=> 3-(Imidazol-4-yl)-2-oxopropyl phosphate + H2O (R03457, EC 4.2.1.19). Catalysed by imidazoleglycerol-phosphate dehydratase: hisB (BS1330_I2075).
Step 7: 3-(Imidazol-4-yl)-2-oxopropyl phosphate => L-Histidinol phosphate. L-Histidinol phosphate + 2-Oxoglutarate <=> 3-(Imidazol-4-yl)-2-oxopropyl phosphate + L-Glutamate (R03243, EC 2.6.1.9). Catalysed by histidinol-phosphate aminotransferase: BS1330_I0631, hisC (BS1330_I1981).
Step 8: L-Histidinol phosphate => L-Histidinol. L-Histidinol phosphate + H2O <=> L-Histidinol + Orthophosphate (R03013, EC 3.1.3.15). Catalysed by histidinol-phosphatase: BS1330_II0045.
Step 9: L-Histidinol => L-Histidinal. L-Histidinol + NAD+ <=> L-Histidinal + NADH + H+ (R03012, EC 1.1.1.23). Catalysed by histidinol dehydrogenase: hisD (BS1330_I0253).
Step 10: L-Histidinal => L-Histidine. L-Histidinal + H2O + NAD+ <=> L-Histidine + NADH + H+ (R01163, EC 1.1.1.23). Catalysed by histidinol dehydrogenase: hisD.

[Shikimate pathway, phosphoenolpyruvate + erythrose-4P => chorismate (module M00022, complete in this genome)]
Step 1: Phosphoenolpyruvate + D-Erythrose 4-phosphate => 2-Dehydro-3-deoxy-D-arabino-heptonate 7-phosphate. Phosphoenolpyruvate + D-Erythrose 4-phosphate + H2O <=> 2-Dehydro-3-deoxy-D-arabino-heptonate 7-phosphate + Orthophosphate (R01826, EC 2.5.1.54). Catalysed by 3-deoxy-7-phosphoheptulonate synthase: dhs (BS1330_I1009).
Step 2: 2-Dehydro-3-deoxy-D-arabino-heptonate 7-phosphate => 3-Dehydroquinate. 2-Dehydro-3-deoxy-D-arabino-heptonate 7-phosphate <=> 3-Dehydroquinate + Orthophosphate (R03083, EC 4.2.3.4). Catalysed by 3-dehydroquinate synthase: aroB (BS1330_I2022).
Step 3: 3-Dehydroquinate => 3-Dehydroshikimate. 3-Dehydroquinate <=> 3-Dehydroshikimate + H2O (R03084, EC 4.2.1.10). Catalysed by 3-dehydroquinate dehydratase II: aroQ (BS1330_I0904).
Step 4: 3-Dehydroshikimate => Shikimate. Shikimate + NADP+ <=> 3-Dehydroshikimate + NADPH + H+ (R02413, EC 1.1.1.25). Catalysed by shikimate dehydrogenase: aroE (BS1330_I2063).
Step 5: Shikimate => Shikimate 3-phosphate. ATP + Shikimate <=> ADP + Shikimate 3-phosphate (R02412, EC 2.7.1.71). Catalysed by shikimate kinase: aroK (BS1330_I2023).
Step 6: Shikimate 3-phosphate => 5-O-(1-Carboxyvinyl)-3-phosphoshikimate. Phosphoenolpyruvate + Shikimate 3-phosphate <=> Orthophosphate + 5-O-(1-Carboxyvinyl)-3-phosphoshikimate (R03460, EC 2.5.1.19). Catalysed by 3-phosphoshikimate 1-carboxyvinyltransferase: aroA (BS1330_I0025).
Step 7: 5-O-(1-Carboxyvinyl)-3-phosphoshikimate => Chorismate. 5-O-(1-Carboxyvinyl)-3-phosphoshikimate <=> Chorismate + Orthophosphate (R01714, EC 4.2.3.5). Catalysed by chorismate synthase: aroC (BS1330_I0429).

[Tryptophan biosynthesis, chorismate => tryptophan (module M00023, complete in this genome)]
Step 1: Chorismate => Anthranilate. Chorismate + Ammonia <=> Anthranilate + Pyruvate + H2O (R00985, EC 4.1.3.27). Catalysed by anthranilate synthase: trpE (BS1330_I1564). Alternatively: Chorismate + L-Glutamine <=> Anthranilate + Pyruvate + L-Glutamate (R00986, EC 4.1.3.27). Catalysed by anthranilate synthase: trpE.
Step 2: Anthranilate => N-(5-Phospho-D-ribosyl)anthranilate. N-(5-Phospho-D-ribosyl)anthranilate + Diphosphate <=> Anthranilate + 5-Phospho-alpha-D-ribose 1-diphosphate (R01073, EC 2.4.2.18). Catalysed by anthranilate phosphoribosyltransferase: trpD (BS1330_I1136).
Step 3: N-(5-Phospho-D-ribosyl)anthranilate <=> 1-(2-Carboxyphenylamino)-1-deoxy-D-ribulose 5-phosphate (R03509, EC 5.3.1.24). Catalysed by phosphoribosylanthranilate isomerase: trpF (BS1330_I2105).
Step 4: 1-(2-Carboxyphenylamino)-1-deoxy-D-ribulose 5-phosphate => Indoleglycerol phosphate. 1-(2-Carboxyphenylamino)-1-deoxy-D-ribulose 5-phosphate <=> Indoleglycerol phosphate + CO2 + H2O (R03508, EC 4.1.1.48). Catalysed by indole-3-glycerol phosphate synthase: trpC (BS1330_I1137).
Step 5: Indoleglycerol phosphate => L-Tryptophan. L-Serine + Indoleglycerol phosphate <=> L-Tryptophan + D-Glyceraldehyde 3-phosphate + H2O (R02722, EC 4.2.1.20). Catalysed by tryptophan synthase alpha chain: trpA (BS1330_I2102); tryptophan synthase beta chain: trpB (BS1330_I2104).

[Glycolysis, core module involving three-carbon compounds (module M00002, complete in this genome)]
Step 1: Glycerone phosphate <=> D-Glyceraldehyde 3-phosphate. D-Glyceraldehyde 3-phosphate <=> Glycerone phosphate (R01015, EC 5.3.1.1). Catalysed by triosephosphate isomerase (TIM): tpiA (BS1330_I1134).
Step 2: D-Glyceraldehyde 3-phosphate <=> 3-Phospho-D-glyceroyl phosphate. D-Glyceraldehyde 3-phosphate + Orthophosphate + NAD+ <=> 3-Phospho-D-glyceroyl phosphate + NADH + H+ (R01061, EC 1.2.1.12). Catalysed by glyceraldehyde 3-phosphate dehydrogenase (phosphorylating): gap (BS1330_I1722).
Step 3: 3-Phospho-D-glyceroyl phosphate <=> 3-Phospho-D-glycerate. ATP + 3-Phospho-D-glycerate <=> ADP + 3-Phospho-D-glyceroyl phosphate (R01512, EC 2.7.2.3). Catalysed by phosphoglycerate kinase: pgk (BS1330_I1723).
Step 4: 3-Phospho-D-glycerate <=> 2-Phospho-D-glycerate. 2-Phospho-D-glycerate <=> 3-Phospho-D-glycerate (R01518, EC 5.4.2.11). Catalysed by 2,3-bisphosphoglycerate-dependent phosphoglycerate mutase: gpm (BS1330_II1044).
Step 5: 2-Phospho-D-glycerate <=> Phosphoenolpyruvate. 2-Phospho-D-glycerate <=> Phosphoenolpyruvate + H2O (R00658, EC 4.2.1.11). Catalysed by enolase 1/2/3: eno (BS1330_I1128).
Step 6: Phosphoenolpyruvate => Pyruvate. ATP + Pyruvate <=> ADP + Phosphoenolpyruvate (R00200, EC 2.7.1.40). Catalysed by pyruvate kinase: pyk (BS1330_I1742).

[Threonine biosynthesis, aspartate => homoserine => threonine (module M00018, complete in this genome)]
Step 1: L-Aspartate => 4-Phospho-L-aspartate. Reaction R00480 (BS1330_I1865), as in step 1 of module M00016.
Step 2: 4-Phospho-L-aspartate => L-Aspartate 4-semialdehyde. Reaction R02291 (asd), as in step 2 of module M00016.
Step 3: L-Aspartate 4-semialdehyde => L-Homoserine. L-Homoserine + NAD+ <=> L-Aspartate 4-semialdehyde + NADH + H+ (R01773, EC 1.1.1.3). Catalysed by homoserine dehydrogenase: hom (BS1330_I1270). Alternatively: L-Homoserine + NADP+ <=> L-Aspartate 4-semialdehyde + NADPH + H+ (R01775, EC 1.1.1.3). Catalysed by homoserine dehydrogenase: hom.
Step 4: L-Homoserine => O-Phospho-L-homoserine. ATP + L-Homoserine <=> ADP + O-Phospho-L-homoserine (R01771, EC 2.7.1.39). Catalysed by homoserine kinase type II: thrB (BS1330_I0477).
Step 5: O-Phospho-L-homoserine => L-Threonine. O-Phospho-L-homoserine + H2O <=> L-Threonine + Orthophosphate (R01466, EC 4.2.3.1). Catalysed by threonine synthase: thrC (BS1330_I0485).

[Ornithine biosynthesis, glutamate => ornithine (module M00028, complete in this genome)]
Step 1: L-Glutamate => N-Acetyl-L-glutamate. Acetyl-CoA + L-Glutamate <=> CoA + N-Acetyl-L-glutamate (R00259, EC 2.3.1.1). Catalysed by glutamate N-acetyltransferase / amino-acid N-acetyltransferase: argJ (BS1330_I1935).
Step 2: N-Acetyl-L-glutamate => N-Acetyl-L-glutamate 5-phosphate. ATP + N-Acetyl-L-glutamate <=> ADP + N-Acetyl-L-glutamate 5-phosphate (R02649, EC 2.7.2.8). Catalysed by acetylglutamate kinase: argB (BS1330_II1017).
Step 3: N-Acetyl-L-glutamate 5-phosphate => N-Acetyl-L-glutamate 5-semialdehyde. N-Acetyl-L-glutamate 5-semialdehyde + Orthophosphate + NADP+ <=> N-Acetyl-L-glutamate 5-phosphate + NADPH + H+ (R03443, EC 1.2.1.38). Catalysed by N-acetyl-gamma-glutamyl-phosphate reductase: argC (BS1330_I0784).
Step 4: N-Acetyl-L-glutamate 5-semialdehyde => N-Acetylornithine. N-Acetylornithine + 2-Oxoglutarate <=> N-Acetyl-L-glutamate 5-semialdehyde + L-Glutamate (R02283, EC 2.6.1.11). Catalysed by acetylornithine/N-succinyldiaminopimelate aminotransferase: argD.
Step 5: N-Acetylornithine => L-Ornithine. N-Acetylornithine + L-Glutamate <=> L-Ornithine + N-Acetyl-L-glutamate (R02282, EC 2.3.1.35). Catalysed by glutamate N-acetyltransferase / amino-acid N-acetyltransferase: argJ.

[Pentose phosphate pathway, non-oxidative phase, fructose-6P => ribose-5P (module M00007, complete in this genome)]
Step 1: D-Fructose 6-phosphate + D-Glyceraldehyde 3-phosphate <=> D-Erythrose 4-phosphate + D-Xylulose 5-phosphate (R01067, EC 2.2.1.1). Catalysed by transketolase: tkt (BS1330_I1721).
Step 2: D-Erythrose 4-phosphate + D-Fructose 6-phosphate <=> Sedoheptulose 7-phosphate + D-Glyceraldehyde 3-phosphate. Sedoheptulose 7-phosphate + D-Glyceraldehyde 3-phosphate <=> D-Erythrose 4-phosphate + D-Fructose 6-phosphate (R08575, EC 2.2.1.2). Catalysed by transaldolase: BS1330_I1799.
Step 3: Sedoheptulose 7-phosphate + D-Glyceraldehyde 3-phosphate <=> D-Ribose 5-phosphate + D-Xylulose 5-phosphate (R01641, EC 2.2.1.1). Catalysed by transketolase: tkt.
Step 4: D-Xylulose 5-phosphate <=> D-Ribulose 5-phosphate. D-Ribulose 5-phosphate <=> D-Xylulose 5-phosphate (R01529, EC 5.1.3.1). Catalysed by ribulose-phosphate 3-epimerase: rpe (BS1330_I0846).
Step 5: D-Ribulose 5-phosphate <=> D-Ribose 5-phosphate. D-Ribose 5-phosphate <=> D-Ribulose 5-phosphate (R01056, EC 5.3.1.6). Catalysed by ribose 5-phosphate isomerase A: rpiA (BS1330_I1006).

[Serine biosynthesis, glycerate-3P => serine (module M00020, complete in this genome)]
Step 1: 3-Phospho-D-glycerate <=> 3-Phosphonooxypyruvate. 3-Phospho-D-glycerate + NAD+ <=> 3-Phosphonooxypyruvate + NADH + H+ (R01513, EC 1.1.1.95). Catalysed by D-3-phosphoglycerate dehydrogenase / 2-oxoglutarate reductase: serA-1 (BS1330_I1679), serA-2 (BS1330_II0450).
Step 2: 3-Phosphonooxypyruvate <=> O-Phospho-L-serine. O-Phospho-L-serine + 2-Oxoglutarate <=> 3-Phosphonooxypyruvate + L-Glutamate (R04173, EC 2.6.1.52). Catalysed by phosphoserine aminotransferase: serC (BS1330_I1681).
Step 3: O-Phospho-L-serine => L-Serine. O-Phospho-L-serine + H2O <=> L-Serine + Orthophosphate (R00582, EC 3.1.3.3). Catalysed by phosphoserine phosphatase: serB (BS1330_I1385).

[Citrate cycle, first carbon oxidation, oxaloacetate => 2-oxoglutarate (module M00010, complete in this genome)]
Step 1: Oxaloacetate + Acetyl-CoA => Citrate. Citrate + CoA <=> Acetyl-CoA + H2O + Oxaloacetate (R00351, EC 2.3.3.1). Catalysed by citrate synthase: gltA (BS1330_I1144).
Step 2: Citrate => Isocitrate. Citrate <=> cis-Aconitate + H2O (R01325, EC 4.2.1.3). Catalysed by aconitate hydratase: acnA (BS1330_I0093). Then: Isocitrate <=> cis-Aconitate + H2O (R01900, EC 4.2.1.3). Catalysed by aconitate hydratase: acnA. Alternatively: Citrate <=> Isocitrate (R01324, EC 4.2.1.3). Catalysed by aconitate hydratase: acnA.
Step 3: Isocitrate => 2-Oxoglutarate. Isocitrate + NADP+ <=> Oxalosuccinate + NADPH + H+ (R01899, EC 1.1.1.42). Catalysed by isocitrate dehydrogenase: BS1330_I1195. Then: Oxalosuccinate <=> 2-Oxoglutarate + CO2 (R00268, EC 1.1.1.42). Catalysed by isocitrate dehydrogenase: BS1330_I1195. Alternatively: Isocitrate + NADP+ <=> 2-Oxoglutarate + CO2 + NADPH + H+ (R00267, EC 1.1.1.42). Catalysed by isocitrate dehydrogenase: BS1330_I1195.

[Proline biosynthesis, glutamate => proline (module M00015, complete in this genome)]
Step 1: L-Glutamate => L-Glutamyl 5-phosphate. ATP + L-Glutamate <=> ADP + L-Glutamyl 5-phosphate (R00239, EC 2.7.2.11). Catalysed by glutamate 5-kinase: proB (BS1330_I1838).
Step 2: L-Glutamyl 5-phosphate => L-Glutamate 5-semialdehyde. L-Glutamate 5-semialdehyde + Orthophosphate + NADP+ <=> L-Glutamyl 5-phosphate + NADPH + H+ (R03313, EC 1.2.1.41). Catalysed by glutamate-5-semialdehyde dehydrogenase: proA (BS1330_I1837).
Step 3: L-Glutamate 5-semialdehyde => (S)-1-Pyrroline-5-carboxylate. L-Glutamate 5-semialdehyde <=> (S)-1-Pyrroline-5-carboxylate + H2O (R03314). Non-enzymatic.
Step 4: (S)-1-Pyrroline-5-carboxylate => L-Proline. L-Proline + NADP+ <=> (S)-1-Pyrroline-5-carboxylate + NADPH + H+ (R01251, EC 1.5.1.2). Catalysed by pyrroline-5-carboxylate reductase: proC (BS1330_II0775).

[Arginine biosynthesis, ornithine => arginine (module M00844, complete in this genome)]
Step 1: Carbamoyl phosphate + L-Ornithine => L-Citrulline. Carbamoyl phosphate + L-Ornithine <=> Orthophosphate + L-Citrulline (R01398, EC 2.1.3.3). Catalysed by ornithine carbamoyltransferase: argF (BS1330_I0303).
Step 2: L-Citrulline + L-Aspartate => N-(L-Arginino)succinate. ATP + L-Citrulline + L-Aspartate <=> AMP + Diphosphate + N-(L-Arginino)succinate (R01954, EC 6.3.4.5). Catalysed by argininosuccinate synthase: argG (BS1330_I0074).
Step 3: N-(L-Arginino)succinate => L-Arginine + Fumarate. N-(L-Arginino)succinate <=> Fumarate + L-Arginine (R01086, EC 4.3.2.1). Catalysed by argininosuccinate lyase: argH (BS1330_I1975).

[Cysteine biosynthesis, serine => cysteine (module M00021, complete in this genome)]
Step 1: L-Serine => O-Acetyl-L-serine. L-Serine + Acetyl-CoA <=> O-Acetyl-L-serine + CoA (R00586, EC 2.3.1.30). Catalysed by serine O-acetyltransferase: cysE (BS1330_I1258).
Step 2: O-Acetyl-L-serine + Hydrogen sulfide => L-Cysteine. O-Acetyl-L-serine + Hydrogen sulfide <=> L-Cysteine + Acetate (R00897, EC 2.5.1.47). Catalysed by cysteine synthase: BS1330_I1049.

[Valine/isoleucine biosynthesis, pyruvate => valine / 2-oxobutanoate => isoleucine (module M00019, partly present)]
Step 1: Pyruvate => (S)-2-Acetolactate. (S)-2-Acetolactate + CO2 <=> 2 Pyruvate (R00226, EC 2.2.1.6). Catalysed by acetolactate synthase I/II/III large subunit: ilvB (BS1330_I1383), BS1330_II0937; acetolactate synthase I/III small subunit: ilvH (BS1330_I1382).
Step 2: (S)-2-Acetolactate <=> 3-Hydroxy-3-methyl-2-oxobutanoic acid (R05071, EC 1.1.1.86). Catalysed by ketol-acid reductoisomerase: ilvC (BS1330_I1374).
Step 3: 3-Hydroxy-3-methyl-2-oxobutanoic acid => (R)-2,3-Dihydroxy-3-methylbutanoate. (R)-2,3-Dihydroxy-3-methylbutanoate + NADP+ <=> 3-Hydroxy-3-methyl-2-oxobutanoic acid + NADPH + H+ (R04440, EC 1.1.1.86). Catalysed by ketol-acid reductoisomerase: ilvC.
- Alternative to steps 2-3: (S)-2-Acetolactate => (R)-2,3-Dihydroxy-3-methylbutanoate. (R)-2,3-Dihydroxy-3-methylbutanoate + NADP+ <=> (S)-2-Acetolactate + NADPH + H+ (R04439, EC 1.1.1.86). Catalysed by ketol-acid reductoisomerase: ilvC.
Step 4: (R)-2,3-Dihydroxy-3-methylbutanoate => 3-Methyl-2-oxobutanoic acid. (R)-2,3-Dihydroxy-3-methylbutanoate <=> 3-Methyl-2-oxobutanoic acid + H2O (R04441, EC 4.2.1.9). Catalysed by dihydroxy-acid dehydratase: ilvD (BS1330_I0099).
Step 5: 3-Methyl-2-oxobutanoic acid <=> L-Valine. Reaction R01214. No gene is listed for this step.
Step 6: New starting compound: 2-Oxobutanoate => (S)-2-Aceto-2-hydroxybutanoate. Pyruvate + 2-Oxobutanoate <=> (S)-2-Aceto-2-hydroxybutanoate + CO2 (R08648, EC 2.2.1.6). Catalysed by acetolactate synthase I/II/III large subunit: ilvB, BS1330_II0937; acetolactate synthase I/III small subunit: ilvH.
Step 7: (S)-2-Aceto-2-hydroxybutanoate <=> (R)-3-Hydroxy-3-methyl-2-oxopentanoate (R05069, EC 1.1.1.86). Catalysed by ketol-acid reductoisomerase: ilvC.
Step 8: (R)-3-Hydroxy-3-methyl-2-oxopentanoate => (R)-2,3-Dihydroxy-3-methylpentanoate. (R)-2,3-Dihydroxy-3-methylpentanoate + NADP+ <=> (R)-3-Hydroxy-3-methyl-2-oxopentanoate + NADPH + H+ (R05068, EC 1.1.1.86). Catalysed by ketol-acid reductoisomerase: ilvC.
Step 9: (R)-2,3-Dihydroxy-3-methylpentanoate => (S)-3-Methyl-2-oxopentanoic acid. (R)-2,3-Dihydroxy-3-methylpentanoate <=> (S)-3-Methyl-2-oxopentanoic acid + H2O (R05070, EC 4.2.1.9). Catalysed by dihydroxy-acid dehydratase: ilvD.
Step 10: (S)-3-Methyl-2-oxopentanoic acid <=> L-Isoleucine. Reaction R02199. No gene is listed for this step.

[Methionine biosynthesis, aspartate => homoserine => methionine (module M00017, partly present)]
Step 1: L-Aspartate => 4-Phospho-L-aspartate. Reaction R00480 (BS1330_I1865), as in step 1 of module M00016.
Step 2: 4-Phospho-L-aspartate => L-Aspartate 4-semialdehyde. Reaction R02291 (asd), as in step 2 of module M00016.
Step 3: L-Aspartate 4-semialdehyde => L-Homoserine. Reaction R01773 (hom), as in step 3 of module M00018. Alternatively: Reaction R01775 (hom), as in step 3 of module M00018.
Step 4: L-Homoserine => O-Succinyl-L-homoserine. Succinyl-CoA + L-Homoserine <=> CoA + O-Succinyl-L-homoserine (R01777, EC 2.3.1.46). Catalysed by homoserine O-succinyltransferase/O-acetyltransferase: metA (BS1330_II0482).
Step 5: O-Succinyl-L-homoserine => L-Cystathionine. Reaction R03260. No gene is listed for this step.
Step 6: From the product of step 3: L-Homoserine => O-Phospho-L-homoserine. Reaction R01771 (thrB), as in step 4 of module M00018.
Step 7: O-Phospho-L-homoserine => L-Cystathionine. Reaction R13363. No gene is listed for this step.
Step 8: L-Cystathionine => L-Homocysteine. L-Cystathionine + H2O <=> L-Homocysteine + Ammonia + Pyruvate (R01286, EC 4.4.1.13). Catalysed by cysteine-S-conjugate beta-lyase: metC (BS1330_I0735).
Step 9: L-Homocysteine => L-Methionine. 5-Methyltetrahydrofolate + L-Homocysteine <=> Tetrahydrofolate + L-Methionine (R00946, EC 2.1.1.13). Catalysed by 5-methyltetrahydrofolate--homocysteine methyltransferase: metH (BS1330_I0188).

[Phenylalanine biosynthesis, chorismate => phenylpyruvate => phenylalanine (module M00024, partly present)]
Step 1: Chorismate <=> Prephenate (R01715, EC 5.4.99.5). Catalysed by chorismate mutase: BS1330_I1819.
Step 2: Prephenate => Phenylpyruvate. Prephenate <=> Phenylpyruvate + H2O + CO2 (R01373, EC 4.2.1.51). Catalysed by prephenate dehydratase: pheA (BS1330_I0037).
Step 3: Phenylpyruvate => L-Phenylalanine. L-Phenylalanine + 2-Oxoglutarate <=> Phenylpyruvate + L-Glutamate (R00694, EC 2.6.1.1, 2.6.1.9). Catalysed by aspartate aminotransferase: aspC (BS1330_I1489); histidinol-phosphate aminotransferase: BS1330_I0631, hisC.

[Isoleucine biosynthesis, pyruvate => 2-oxobutanoate (module M00535, partly present)]
Step 1: Pyruvate => (R)-2-Methylmalate. Reaction R07399. No gene is listed for this step.
Step 2: (R)-2-Methylmalate => 2-Methylmaleate. (R)-2-Methylmalate <=> 2-Methylmaleate + H2O (R03896, EC 4.2.1.35). Catalysed by 3-isopropylmalate/(R)-2-methylmalate dehydratase large subunit: leuC (BS1330_I1900); 3-isopropylmalate/(R)-2-methylmalate dehydratase small subunit: leuD (BS1330_II0876).
Step 3: 2-Methylmaleate => D-erythro-3-Methylmalate. 2-Methylmaleate + H2O <=> D-erythro-3-Methylmalate (R03898, EC 4.2.1.35). Catalysed by 3-isopropylmalate/(R)-2-methylmalate dehydratase large subunit: leuC; 3-isopropylmalate/(R)-2-methylmalate dehydratase small subunit: leuD.
Step 4: D-erythro-3-Methylmalate => 2-Oxobutanoate. 2-Oxobutanoate + CO2 + NADH + H+ <=> D-erythro-3-Methylmalate + NAD+ (R00994, EC 1.1.1.85). Catalysed by 3-isopropylmalate dehydrogenase: leuB (BS1330_II0883).

[Further reactions]
- L-Threonine => 2-Oxobutanoate. L-Threonine <=> 2-Oxobutanoate + Ammonia (R00996, EC 4.3.1.19). Catalysed by threonine dehydratase: BS1330_I1047.
- L-Methionine => S-Adenosyl-L-methionine. Orthophosphate + Diphosphate + S-Adenosyl-L-methionine <=> ATP + L-Methionine + H2O (R00177, EC 2.5.1.6). Catalysed by S-adenosylmethionine synthetase: metK (BS1330_I2154).
- S-Adenosyl-L-homocysteine => S-Ribosyl-L-homocysteine. S-Adenosyl-L-homocysteine + H2O <=> S-Ribosyl-L-homocysteine + Adenine (R00194, EC 3.2.2.9). Catalysed by adenosylhomocysteine nucleosidase: BS1330_II0357.
- L-Arginine => L-Ornithine + Urea. L-Arginine + H2O <=> L-Ornithine + Urea (R00551, EC 3.5.3.1). Catalysed by arginase: rocF (BS1330_II0892).
- D-Fructose 1,6-bisphosphate <=> D-Glyceraldehyde 3-phosphate. D-Fructose 1,6-bisphosphate <=> Glycerone phosphate + D-Glyceraldehyde 3-phosphate (R01068, EC 4.1.2.13). Catalysed by fructose-bisphosphate aldolase, class II: fbaA (BS1330_II0864).
- Prephenate => 3-(4-Hydroxyphenyl)pyruvate. Prephenate + NAD+ <=> 3-(4-Hydroxyphenyl)pyruvate + CO2 + NADH + H+ (R01728, EC 1.3.1.12). Catalysed by cyclohexadieny/prephenate dehydrogenase: tyrC (BS1330_I1982).
- 3-(4-Hydroxyphenyl)pyruvate => L-Tyrosine. L-Tyrosine + 2-Oxoglutarate <=> 3-(4-Hydroxyphenyl)pyruvate + L-Glutamate (R00734, EC 2.6.1.1, 2.6.1.9). Catalysed by aspartate aminotransferase: aspC; histidinol-phosphate aminotransferase: BS1330_I0631, hisC.
- L-Arogenate => L-Tyrosine. L-Arogenate + NAD+ <=> L-Tyrosine + CO2 + NADH + H+ (R00732, EC 1.3.1.43). Catalysed by cyclohexadieny/prephenate dehydrogenase: tyrC.
- L-Arogenate => L-Phenylalanine. L-Arogenate <=> L-Phenylalanine + H2O + CO2 (R00691, EC 4.2.1.51). Catalysed by prephenate dehydratase: pheA.
- D-Ribose 5-phosphate => 5-Phospho-alpha-D-ribose 1-diphosphate. ATP + D-Ribose 5-phosphate <=> AMP + 5-Phospho-alpha-D-ribose 1-diphosphate (R01049, EC 2.7.6.1). Catalysed by ribose-phosphate pyrophosphokinase: prsA (BS1330_I1527).
- Pyruvate => Oxaloacetate. ATP + Pyruvate + HCO3- <=> ADP + Orthophosphate + Oxaloacetate (R00344, EC 6.4.1.1). Catalysed by pyruvate carboxylase: pyc (BS1330_I1775).
- 3-Methyl-2-oxobutanoic acid => alpha-Isopropylmalate. alpha-Isopropylmalate + CoA <=> Acetyl-CoA + 3-Methyl-2-oxobutanoic acid + H2O (R01213, EC 2.3.3.13). Catalysed by 2-isopropylmalate synthase: BS1330_I0674, BS1330_I0675, leuA (BS1330_I1560).
- alpha-Isopropylmalate => (2R,3S)-3-Isopropylmalate. (2R,3S)-3-Isopropylmalate <=> alpha-Isopropylmalate (R10170, EC 4.2.1.33). Catalysed by 3-isopropylmalate/(R)-2-methylmalate dehydratase large subunit: leuC; 3-isopropylmalate/(R)-2-methylmalate dehydratase small subunit: leuD.
- (2R,3S)-3-Isopropylmalate => 4-Methyl-2-oxopentanoate. (2R,3S)-3-Isopropylmalate + NAD+ <=> 4-Methyl-2-oxopentanoate + CO2 + NADH + H+ (R10052, EC 1.1.1.85). Catalysed by 3-isopropylmalate dehydrogenase: leuB.
- L-Aspartate <=> Oxaloacetate. L-Aspartate + 2-Oxoglutarate <=> Oxaloacetate + L-Glutamate (R00355, EC 2.6.1.1). Catalysed by aspartate aminotransferase: aspC.
- L-Glutamate => L-Glutamine. ATP + L-Glutamate + Ammonia <=> ADP + Orthophosphate + L-Glutamine (R00253, EC 6.3.1.2). Catalysed by glutamine synthetase: glnA (BS1330_I1000), BS1330_II0725, BS1330_II0761.
- L-Glutamine => L-Glutamate. 2 L-Glutamate + NADP+ <=> L-Glutamine + 2-Oxoglutarate + NADPH + H+ (R00114, EC 1.4.1.13). Catalysed by glutamate synthase (NADPH) large chain: gltB (BS1330_II0054); glutamate synthase (NADPH) small chain: gltD (BS1330_II0055).
- L-Threonine <=> Glycine. L-Threonine <=> Glycine + Acetaldehyde (R00751, EC 4.1.2.48). Catalysed by threonine aldolase: BS1330_II0052.
- Glycine <=> L-Serine. 5,10-Methylenetetrahydrofolate + Glycine + H2O <=> Tetrahydrofolate + L-Serine (R00945, EC 2.1.2.1). Catalysed by glycine hydroxymethyltransferase: glyA (BS1330_I0761).
- L-Serine => Pyruvate. L-Serine <=> Pyruvate + Ammonia (R00220, EC 4.3.1.17, 4.3.1.19). Catalysed by L-serine dehydratase: sda (BS1330_I1171); threonine dehydratase: BS1330_I1047.
- L-Ornithine => L-Proline. L-Ornithine <=> L-Proline + Ammonia (R00671, EC 4.3.1.12). Catalysed by ornithine cyclodeaminase: arcB (BS1330_II0891).
- (S)-1-Pyrroline-5-carboxylate => L-Proline. L-Proline + NAD+ <=> (S)-1-Pyrroline-5-carboxylate + NADH + H+ (R01248, EC 1.5.1.2). Catalysed by pyrroline-5-carboxylate reductase: proC.
- O-Phospho-L-serine => L-Cysteine. O-Phospho-L-serine + Hydrogen sulfide <=> L-Cysteine + Orthophosphate (R07274, EC 2.5.1.47). Catalysed by cysteine synthase: BS1330_I1049.
- L-Histidinol => L-Histidine. L-Histidinol + 2 NAD+ + H2O <=> L-Histidine + 2 NADH + 2 H+ (R01158, EC 1.1.1.23). Catalysed by histidinol dehydrogenase: hisD.

[Modules complete in this genome]
- Serine biosynthesis, glycerate-3P => serine (M00020)
- Cysteine biosynthesis, serine => cysteine (M00021)
- Shikimate pathway, phosphoenolpyruvate + erythrose-4P => chorismate (M00022)
- Tryptophan biosynthesis, chorismate => tryptophan (M00023)
- Histidine biosynthesis, PRPP => histidine (M00026)
- Ornithine biosynthesis, glutamate => ornithine (M00028)
- Citrate cycle, first carbon oxidation, oxaloacetate => 2-oxoglutarate (M00010)
- Glycolysis, core module involving three-carbon compounds (M00002)
- PRPP biosynthesis, ribose-5P => PRPP (M00005)
- Pentose phosphate pathway, non-oxidative phase, fructose-6P => ribose-5P (M00007)
- Proline biosynthesis, glutamate => proline (M00015)
- Lysine biosynthesis, succinyl-DAP pathway, aspartate => lysine (M00016)
- Threonine biosynthesis, aspartate => homoserine => threonine (M00018)
- Leucine biosynthesis, 2-oxoisovalerate => 2-oxoisocaproate (M00432)
- Arginine biosynthesis, ornithine => arginine (M00844)
